EMBL GEMs Bacteroides thetaiotaomicron VPI 5482: Purine and Pyrimidine Biosynthesis
Organism: Bacteroides thetaiotaomicron VPI 5482
24 reactions and 26 genes.
The model file names no subsystems; reactions are grouped by the subsystem or pathway that their identifiers have in BiGG, VMH, KEGG or MetaCyc, so a group may be only a fragment of its pathway.

- L-Aspartate + GTP + IMP -> N6-(1,2-Dicarboxyethyl)-AMP + GDP + 2 H+ + Phosphate in the cytosol. Adenylosuccinate synthase (EC 6.3.4.4), encoded by NP_810756.1.
- N6-(1,2-Dicarboxyethyl)-AMP <-> AMP + Fumarate in the cytosol. Adenylsuccinate lyase (EC 4.3.2.2), encoded by NP_812782.1.
- (S)-2-[5-Amino-1-(5-phospho-D-ribosyl)imidazole-4-carboxamido]succinate <-> 5-Amino-1-(5-Phospho-D-ribosyl)imidazole-4-carboxamide + Fumarate in the cytosol. Adenylosuccinate lyase (EC 4.3.2.2), encoded by NP_812782.1.
- 10-Formyltetrahydrofolate + 5-Amino-1-(5-Phospho-D-ribosyl)imidazole-4-carboxamide <-> 5-Formamido-1-(5-phospho-D-ribosyl)imidazole-4-carboxamide + 5,6,7,8-Tetrahydrofolate in the cytosol. Phosphoribosylaminoimidazolecarboxamide formyltransferase (EC 2.1.2.3), encoded by NP_809431.1 or NP_812723.1.
- H2O + IMP <-> 5-Formamido-1-(5-phospho-D-ribosyl)imidazole-4-carboxamide in the cytosol. IMP cyclohydrolase (EC 3.5.4.10), encoded by NP_809431.1 or NP_812723.1.
- 10-Formyltetrahydrofolate + N1-(5-Phospho-D-ribosyl)glycinamide <-> N2-Formyl-N1-(5-phospho-D-ribosyl)glycinamide + H+ + 5,6,7,8-Tetrahydrofolate in the cytosol. Phosphoribosylglycinamide formyltransferase (EC 2.1.2.2), encoded by NP_809617.1 or NP_811795.1 or NP_812272.1.
- ATP + N2-Formyl-N1-(5-phospho-D-ribosyl)glycinamide + L-Glutamine + H2O -> ADP + 2-(Formamido)-N1-(5-phospho-D-ribosyl)acetamidine + L-Glutamate + H+ + Phosphate in the cytosol. Phosphoribosylformylglycinamidine synthase (EC 6.3.5.3), encoded by NP_810646.1.
- ATP + 2-(Formamido)-N1-(5-phospho-D-ribosyl)acetamidine -> ADP + 5-amino-1-(5-phospho-D-ribosyl)imidazole + 2 H+ + Phosphate in the cytosol. Phosphoribosylaminoimidazole synthase (EC 6.3.3.1), encoded by NP_813122.1.
- L-Aspartate + Carbamoyl phosphate -> N-Carbamoyl-L-aspartate + H+ + Phosphate in the cytosol. Aspartate carbamoyltransferase (EC 2.1.3.2), encoded by NP_809470.1 or NP_809655.1 or (NP_809654.1 and NP_809655.1).
- (S)-Dihydroorotate + H2O <-> N-Carbamoyl-L-aspartate + H+ in the cytosol. Dihydroorotase (EC 3.5.2.3), encoded by NP_809163.1 or NP_809470.1.
- ATP + L-Glutamine + H2O + UTP -> ADP + CTP + L-Glutamate + 2 H+ + Phosphate in the cytosol. CTP synthase (glutamine) (EC 6.3.4.2), encoded by NP_809503.1.
- (S)-Dihydroorotate + Ubiquinone-8 -> Orotate + Ubiquinol-8 in the cytosol. Dihydoorotic acid dehydrogenase (quinone8), encoded by NP_809922.1.
- Orotidine 5'-phosphate + Diphosphate <-> Orotate + 5-Phospho-alpha-D-ribose 1-diphosphate in the cytosol. Orotate phosphoribosyltransferase (EC 2.4.2.10), encoded by NP_812642.1.
- L-Glutamine + H2O + 5-Phospho-alpha-D-ribose 1-diphosphate -> L-Glutamate + Diphosphate + 5-Phospho-beta-D-ribosylamine in the cytosol. Glutamine phosphoribosyldiphosphate amidotransferase (EC 2.4.2.14), encoded by NP_809468.1 or NP_813493.1.
- ATP + Glycine + 5-Phospho-beta-D-ribosylamine <-> ADP + N1-(5-Phospho-D-ribosyl)glycinamide + H+ + Phosphate in the cytosol. Phosphoribosylglycinamide synthase (EC 6.3.4.13), encoded by NP_812165.1.
- ATP + Formate + N1-(5-Phospho-D-ribosyl)glycinamide -> ADP + N2-Formyl-N1-(5-phospho-D-ribosyl)glycinamide + H+ + Phosphate in the cytosol. GAR transformylase-T (EC 2.1.2.-), encoded by NP_809617.1.
- (S)-Dihydroorotate + Menaquinone 8 -> Menaquinol 8 + Orotate in the cytosol. Dihydroorotic acid (menaquinone-8), encoded by NP_809922.1 or (NP_809804.1 and NP_809805.1).
- (S)-Dihydroorotate + O2 -> Hydrogen peroxide + Orotate in the cytosol. Dihydoorotic acid dehydrogenase  irreversible (EC 1.3.99.11), encoded by NP_809922.1.
- H2O + IMP + Nicotinamide adenine dinucleotide -> H+ + Nicotinamide adenine dinucleotide - reduced + Xanthosine 5'-phosphate in the cytosol. IMP dehydrogenase (EC 1.1.1.205), encoded by NP_812756.1.
- ATP + Ammonium + Xanthosine 5'-phosphate -> AMP + GMP + 2 H+ + Diphosphate in the cytosol. GMP synthase (EC 6.3.5.2), encoded by NP_813176.1.
- DATP + GMP <-> DADP + GDP in the cytosol. Guanylate kinase  GMPdATP (EC 2.7.4.8), encoded by NP_810922.1.
- ATP + L-Glutamine + H2O + Xanthosine 5'-phosphate -> AMP + L-Glutamate + GMP + 2 H+ + Diphosphate in the cytosol. GMP synthase (EC 6.3.5.2), encoded by NP_813176.1.
- H+ + Orotidine 5'-phosphate -> CO2 + UMP in the cytosol. Orotidine-5'-phosphate decarboxylase (EC 4.1.1.23), encoded by NP_813120.1.
- 5-amino-1-(5-phospho-D-ribosyl)imidazole-4-carboxylate + L-Aspartate + ATP -> (S)-2-[5-Amino-1-(5-phospho-D-ribosyl)imidazole-4-carboxamido]succinate + ADP + H+ + Phosphate in the cytosol. Phosphoribosylaminoimidazolesuccinocarboxamide synthase (EC 6.3.2.6), encoded by NP_813128.1.